One subsystem of Lactobacillus curvatus strain FLEC03 (Tjmoutinho/Lactobacillus), a genome-scale metabolic model of Latilactobacillus curvatus: 10 reactions and 6 genes.
The model file names no subsystems; reactions are grouped by the subsystem or pathway that their identifiers have in BiGG, VMH, KEGG or MetaCyc, so a group may be only a fragment of its pathway.

reaction | equation | compartment | EC | gene rule | PMID
CoA:apo-[acyl-carrier-protein] pantetheinephosphotransferase | CoA + apo-ACP <=> Adenosine 3-5-bisphosphate + ACP | cytosol | 2.7.8.-, 2.7.8.7 | 28038__SBML_DOT*SBML_DOT__peg_._1095 | -
ATP:pantothenate 4'-phosphotransferase | ATP + PAN <=> ADP + H+ + 4-phosphopantothenate | cytosol | 2.7.1.33 | 28038__SBML_DOT*SBML_DOT__peg_._118 or 28038__SBML_DOT*SBML_DOT__peg_._118 | -
(R)-4'-Phosphopantothenate:L-cysteine ligase | CTP + L-Cysteine + 4-phosphopantothenate => PPi + CMP + 2 H+ + (R)-4'-Phosphopantothenoyl-L-cysteine | cytosol | 6.3.2.5 | 28038__SBML_DOT*SBML_DOT__peg_._644 | -
ATP:pantothenate 4'-phosphotransferase | ATP + N-Pantothenoylcysteine <=> ADP + H+ + (R)-4'-Phosphopantothenoyl-L-cysteine | cytosol | 2.7.1.33 | 28038__SBML_DOT*SBML_DOT__peg_._118 | -
N-[(R)-4'-Phosphopantothenoyl]-L-cysteine carboxy-lyase | H+ + (R)-4'-Phosphopantothenoyl-L-cysteine => CO2 + Phosphopantetheine | cytosol | 4.1.1.36 | 28038__SBML_DOT*SBML_DOT__peg_._644 and 28038__SBML_DOT*SBML_DOT__peg_._644 | -
ATP:pantetheine-4'-phosphate adenylyltransferase | ATP + Phosphopantetheine <=> PPi + Dephospho-CoA | cytosol | 2.7.7.3 | 28038__SBML_DOT*SBML_DOT__peg_._976 | -
ATP:dephospho-CoA 3'-phosphotransferase | ATP + Dephospho-CoA => ADP + CoA + H+ | cytosol | 2.7.1.24 | 28038__SBML_DOT*SBML_DOT__peg_._1373 | -
ATP:pantothenate 4'-phosphotransferase | ATP + Pantetheine <=> ADP + H+ + Phosphopantetheine | cytosol | 2.7.1.33, 2.7.1.34 | 28038__SBML_DOT*SBML_DOT__peg_._118 | -
(R)-4'-Phosphopantothenate:L-cysteine ligase | ATP + L-Cysteine + 4-phosphopantothenate => PPi + AMP + 2 H+ + (R)-4'-Phosphopantothenoyl-L-cysteine | cytosol | 6.3.2.5, 6.3.2.51 | 28038__SBML_DOT*SBML_DOT__peg_._644 | -
(R)-Pantoate:NADP+ 2-oxidoreductase | NADP + Pantoate <=> NADPH + H+ + 2-Dehydropantoate | cytosol | 1.1.1.169 | 28038__SBML_DOT*SBML_DOT__peg_._50 or 28038__SBML_DOT*SBML_DOT__peg_._50 | -

Genes: 28038__SBML_DOT*SBML_DOT__peg_._644, 28038__SBML_DOT*SBML_DOT__peg_._1373, 28038__SBML_DOT*SBML_DOT__peg_._976, 28038__SBML_DOT*SBML_DOT__peg_._1095, 28038__SBML_DOT*SBML_DOT__peg_._118, 28038__SBML_DOT*SBML_DOT__peg_._50

Subsystem: Pantothenate and CoA biosynthesis